Pathway: Fatty acid degradation - Parageobacillus thermoglucosidasius DSM 2542
KEGG pathway ptl00071
Organism: Parageobacillus thermoglucosidasius DSM 2542 (Prokaryotes > Bacteria > Bacilli > Parageobacillus)
Derived from the reference map by orthology, which does not show that the pathway is active here.
Class: Metabolism > Lipid metabolism

## beta-Oxidation (module M00087, complete in this genome)
(1) Palmitoyl-CoA => trans-Hexadec-2-enoyl-CoA. Palmitoyl-CoA + FAD <=> trans-Hexadec-2-enoyl-CoA + FADH2 (R01279, EC 1.3.8.7). Catalysed by acyl-CoA dehydrogenase: AOT13_08135, AOT13_09675.
(2) trans-Hexadec-2-enoyl-CoA <=> (S)-3-Hydroxyhexadecanoyl-CoA. (S)-3-Hydroxyhexadecanoyl-CoA <=> trans-Hexadec-2-enoyl-CoA + H2O (R04738, EC 4.2.1.17). Catalysed by enoyl-CoA hydratase: AOT13_14935; enoyl-CoA hydratase: AOT13_17895.
(3) (S)-3-Hydroxyhexadecanoyl-CoA <=> 3-Oxopalmitoyl-CoA. (S)-3-Hydroxyhexadecanoyl-CoA + NAD+ <=> 3-Oxopalmitoyl-CoA + NADH + H+ (R04737, EC 1.1.1.35). Catalysed by 3-hydroxyacyl-CoA dehydrogenase: AOT13_00410.
(4) 3-Oxopalmitoyl-CoA <=> Tetradecanoyl-CoA + Acetyl-CoA. Tetradecanoyl-CoA + Acetyl-CoA <=> CoA + 3-Oxopalmitoyl-CoA (R03991, EC 2.3.1.16). Catalysed by acetyl-CoA acyltransferase: AOT13_00405, AOT13_09695.
(5) Tetradecanoyl-CoA => trans-Tetradec-2-enoyl-CoA. Tetradecanoyl-CoA + FAD <=> trans-Tetradec-2-enoyl-CoA + FADH2 (R03990, EC 1.3.8.7). Catalysed by acyl-CoA dehydrogenase: AOT13_08135, AOT13_09675.
(6) trans-Tetradec-2-enoyl-CoA <=> (S)-3-Hydroxytetradecanoyl-CoA. (S)-3-Hydroxytetradecanoyl-CoA <=> trans-Tetradec-2-enoyl-CoA + H2O (R04740, EC 4.2.1.17). Catalysed by enoyl-CoA hydratase: AOT13_14935; enoyl-CoA hydratase: AOT13_17895.
(7) (S)-3-Hydroxytetradecanoyl-CoA <=> 3-Oxotetradecanoyl-CoA. (S)-3-Hydroxytetradecanoyl-CoA + NAD+ <=> 3-Oxotetradecanoyl-CoA + NADH (R04739, EC 1.1.1.35). Catalysed by 3-hydroxyacyl-CoA dehydrogenase: AOT13_00410.
(8) 3-Oxotetradecanoyl-CoA <=> Lauroyl-CoA + Acetyl-CoA. Lauroyl-CoA + Acetyl-CoA <=> CoA + 3-Oxotetradecanoyl-CoA (R03858, EC 2.3.1.16). Catalysed by acetyl-CoA acyltransferase: AOT13_00405, AOT13_09695.
(9) Lauroyl-CoA => 2-trans-Dodecenoyl-CoA. Lauroyl-CoA + FAD <=> 2-trans-Dodecenoyl-CoA + FADH2 (R03857, EC 1.3.8.7). Catalysed by acyl-CoA dehydrogenase: AOT13_08135, AOT13_09675.
(10) 2-trans-Dodecenoyl-CoA <=> (S)-3-Hydroxydodecanoyl-CoA. (S)-3-Hydroxydodecanoyl-CoA <=> 2-trans-Dodecenoyl-CoA + H2O (R04170, EC 4.2.1.17). Catalysed by enoyl-CoA hydratase: AOT13_14935; enoyl-CoA hydratase: AOT13_17895.
(11) (S)-3-Hydroxydodecanoyl-CoA <=> 3-Oxododecanoyl-CoA. (S)-3-Hydroxydodecanoyl-CoA + NAD+ <=> 3-Oxododecanoyl-CoA + NADH + H+ (R04741, EC 1.1.1.35). Catalysed by 3-hydroxyacyl-CoA dehydrogenase: AOT13_00410.
(12) 3-Oxododecanoyl-CoA <=> Decanoyl-CoA + Acetyl-CoA. Decanoyl-CoA + Acetyl-CoA <=> CoA + 3-Oxododecanoyl-CoA (R04742, EC 2.3.1.16). Catalysed by acetyl-CoA acyltransferase: AOT13_00405, AOT13_09695.
(13) Decanoyl-CoA => trans-Dec-2-enoyl-CoA. Decanoyl-CoA + FAD <=> trans-Dec-2-enoyl-CoA + FADH2 (R04754, EC 1.3.8.7). Catalysed by acyl-CoA dehydrogenase: AOT13_08135, AOT13_09675.
(14) trans-Dec-2-enoyl-CoA <=> (S)-Hydroxydecanoyl-CoA. (S)-Hydroxydecanoyl-CoA <=> trans-Dec-2-enoyl-CoA + H2O (R04744, EC 4.2.1.17). Catalysed by enoyl-CoA hydratase: AOT13_14935; enoyl-CoA hydratase: AOT13_17895.
(15) (S)-Hydroxydecanoyl-CoA <=> 3-Oxodecanoyl-CoA. (S)-Hydroxydecanoyl-CoA + NAD+ <=> 3-Oxodecanoyl-CoA + NADH + H+ (R04743, EC 1.1.1.35). Catalysed by 3-hydroxyacyl-CoA dehydrogenase: AOT13_00410.
(16) 3-Oxodecanoyl-CoA <=> Octanoyl-CoA + Acetyl-CoA. Octanoyl-CoA + Acetyl-CoA <=> CoA + 3-Oxodecanoyl-CoA (R03778, EC 2.3.1.16). Catalysed by acetyl-CoA acyltransferase: AOT13_00405, AOT13_09695.
(17) Octanoyl-CoA => trans-Oct-2-enoyl-CoA. Octanoyl-CoA + FAD <=> trans-Oct-2-enoyl-CoA + FADH2 (R03777, EC 1.3.8.7). Catalysed by acyl-CoA dehydrogenase: AOT13_08135, AOT13_09675.
(18) trans-Oct-2-enoyl-CoA <=> (S)-3-Hydroxyoctanoyl-CoA. (S)-3-Hydroxyoctanoyl-CoA <=> trans-Oct-2-enoyl-CoA + H2O (R04746, EC 4.2.1.17). Catalysed by enoyl-CoA hydratase: AOT13_14935; enoyl-CoA hydratase: AOT13_17895.
(19) (S)-3-Hydroxyoctanoyl-CoA <=> 3-Oxooctanoyl-CoA. (S)-3-Hydroxyoctanoyl-CoA + NAD+ <=> 3-Oxooctanoyl-CoA + NADH + H+ (R04745, EC 1.1.1.35). Catalysed by 3-hydroxyacyl-CoA dehydrogenase: AOT13_00410.
(20) 3-Oxooctanoyl-CoA <=> Hexanoyl-CoA + Acetyl-CoA. Hexanoyl-CoA + Acetyl-CoA <=> CoA + 3-Oxooctanoyl-CoA (R04747, EC 2.3.1.16). Catalysed by acetyl-CoA acyltransferase: AOT13_00405, AOT13_09695.
(21) Hexanoyl-CoA => trans-Hex-2-enoyl-CoA. Hexanoyl-CoA + FAD <=> trans-Hex-2-enoyl-CoA + FADH2 (R04751, EC 1.3.8.1, 1.3.8.7). Catalysed by butyryl-CoA dehydrogenase: AOT13_03600; acyl-CoA dehydrogenase: AOT13_08135, AOT13_09675.
(22) trans-Hex-2-enoyl-CoA <=> (S)-Hydroxyhexanoyl-CoA. (S)-Hydroxyhexanoyl-CoA <=> trans-Hex-2-enoyl-CoA + H2O (R04749, EC 4.2.1.17). Catalysed by enoyl-CoA hydratase: AOT13_14935.
(23) (S)-Hydroxyhexanoyl-CoA <=> 3-Oxohexanoyl-CoA. (S)-Hydroxyhexanoyl-CoA + NAD+ <=> 3-Oxohexanoyl-CoA + NADH + H+ (R04748, EC 1.1.1.35). Catalysed by 3-hydroxyacyl-CoA dehydrogenase: AOT13_00410.
(24) 3-Oxohexanoyl-CoA <=> Butanoyl-CoA + Acetyl-CoA. Acetyl-CoA + Butanoyl-CoA <=> CoA + 3-Oxohexanoyl-CoA (R01177, EC 2.3.1.16, 2.3.1.9). Catalysed by acetyl-CoA C-acetyltransferase: AOT13_03585, AOT13_11050; acetyl-CoA acyltransferase: AOT13_00405, AOT13_09695.
(25) Butanoyl-CoA => Crotonoyl-CoA. Butanoyl-CoA + FAD <=> FADH2 + Crotonoyl-CoA (R01175, EC 1.3.8.1, 1.3.8.7). Catalysed by butyryl-CoA dehydrogenase: AOT13_03600; acyl-CoA dehydrogenase: AOT13_08135, AOT13_09675.
(26) Crotonoyl-CoA <=> (S)-3-Hydroxybutanoyl-CoA. (S)-3-Hydroxybutanoyl-CoA <=> Crotonoyl-CoA + H2O (R03026, EC 4.2.1.17). Catalysed by enoyl-CoA hydratase: AOT13_14935; enoyl-CoA hydratase: AOT13_17895.
(27) (S)-3-Hydroxybutanoyl-CoA <=> Acetoacetyl-CoA. (S)-3-Hydroxybutanoyl-CoA + NAD+ <=> Acetoacetyl-CoA + NADH + H+ (R01975, EC 1.1.1.35). Catalysed by 3-hydroxyacyl-CoA dehydrogenase: AOT13_00410.
(28) Acetoacetyl-CoA <=> Acetyl-CoA. 2 Acetyl-CoA <=> CoA + Acetoacetyl-CoA (R00238, EC 2.3.1.16, 2.3.1.9). Catalysed by acetyl-CoA C-acetyltransferase: AOT13_03585, AOT13_11050; acetyl-CoA acyltransferase: AOT13_00405, AOT13_09695.

## Further reactions
- Hexadecanoic acid <=> Palmitoyl-CoA. ATP + Hexadecanoic acid + CoA <=> AMP + Palmitoyl-CoA + Diphosphate (R01280, EC 6.2.1.3). Catalysed by long-chain-fatty-acid---CoA ligase: AOT13_06830, AOT13_17905.
- Primary alcohol <=> Aldehyde. Primary alcohol + NAD+ <=> Aldehyde + NADH + H+ (R00623, EC 1.1.1.1). Catalysed by acetaldehyde dehydrogenase / alcohol dehydrogenase: AOT13_03315; alcohol dehydrogenase, propanol-preferring: AOT13_03690, AOT13_07995.
- Aldehyde <=> Fatty acid. Aldehyde + NAD+ + H2O <=> Fatty acid + NADH + H+ (R00631, EC 1.2.1.3). Catalysed by aldehyde dehydrogenase (NAD+): AOT13_07750, AOT13_14925.

## Modules complete in this genome
- beta-Oxidation, acyl-CoA synthesis (M00086)
- beta-Oxidation (M00087)
